List of metabolite (bioasp/meneco), a genome-scale metabolic model of an organism or community that the file does not name: subsystems with one or two reactions (part 1 of 2)
The model file names no subsystems; reactions are grouped by the subsystem or pathway that their identifiers have in BiGG, VMH, KEGG or MetaCyc, so a group may be only a fragment of its pathway.

S-methyl-5-thio-alpha-D-ribose 1-phosphate degradation I
1. S-Methyl-5-thio-D-ribulose-1-phosphate hydro-lyase (R145-RXN)
   methylthioribulose-1-phosphate -> H2O + 2,3-diketo5-methylthio-1-phosphopentane  (COO)

Coenzyme B Biosynthesis
1. 1-Hydroxyhexane-1,2,6-tricarboxylate:NAD+ oxidoreductase (R218-RXN)
   NAD + (-)threo-iso(homo)3citrate -> CO2 + NADH + 2-Oxosuberate  (COO)

brassinosteroid biosynthesis II
1. Campest-4-en-3-one,NADPH:steroid 5alpha-reductase (RXN-711)
   H+ + NADPH + Campest-4-en-3-one -> NADP + 5alpha-Campestan-3-one  (COO)

4-hydroxymandelate degradation
1. 4-Hydroxybenzaldehyde:NADP+ oxidoreductase (HYDROXYBENZALDEHYDE-OXIDATION-NADP-RXN)
   H2O + NADP + 4-HYDROXYBENZALDEHYDE -> 2 H+ + NADPH + 4-hydroxybenzoate  (COO)
2. 4-hydroxybenzaldehyde:NAD+ oxidoreductase (HYDROXYBENZALDEHYDE-OXIDATION-NAD-RXN)
   NAD + H2O + 4-HYDROXYBENZALDEHYDE -> NADH + 2 H+ + 4-hydroxybenzoate  (COO)

xylitol degradation
1. Xylitol:NAD+ 2-oxidoreductase (D-xylulose-forming) (D-XYLULOSE-REDUCTASE-RXN)
   NAD + Xylitol <-> NADH + H+ + D-Lyxulose  (COO)

cholesterol biosynthesis III (via desmosterol)
1. RXN66-27
   H+ + NADPH + 7-Dehydrodesmosterol -> NADP + Desmosterol  (COO)

oligomeric urushiol biosynthesis
1. RXN-11661
   2 H+ + O2 + 2 3-(8'Z,11' E,13' Z-pentadecatrienyl )catechol -> 2 H2O + 8'-(3,4-dihydroxy-5-alkenyl)phenyl-3-[9'E,11'E,13'Z-pentadecatrienyl]catechol  (COO)

sulfate activation for sulfonation
1. ATP:adenylylsulfate 3'-phosphotransferase (ADENYLYLSULFKIN-RXN)
   ATP + APS <-> H+ + ADP + 3-phosphoadenylylsulfate  (COO)

myo-inositol biosynthesis
1. 1D-myo-inositol-3-phosphate lyase (isomerizing) (MYO-INOSITOL-1-PHOSPHATE-SYNTHASE-RXN)
   |D-glucose-6-phosphate| -> 1-L-MYO-INOSITOL-1-P  (COO)

superpathway of taurine degradation
1. Taurine:2-oxoglutarate aminotransferase (RXN-2301)
   2-KETOGLUTARATE + Taurine <-> Sulfoacetaldehyde + L-Glutamate  (COO)

menaquinol-6 biosynthesis
1. RXN-9220
   S-Adenosyl-L-methionine + 2-[(2E,6E,10E,14E,18E)-3,7,11,15,19,23-hexamethyltetracosa-2,6,10,14,18,22-hexaen-1-yl]naphthalene-1,4-diol <-> H+ + S-Adenosyl-homocysteine + Menaquinol6  (COO)

dhurrin degradation
1. RXN-9588
   H2O + Dhurrin -> (S)-4-Hydroxymandelonitrile + beta-D-Glucose  (COO)
2. 4-Hydroxymandelonitrile hydroxybenzaldehyde-lyase (HYDROXYMANDELONITRILE-LYASE-RXN)
   (S)-4-Hydroxymandelonitrile -> 4-HYDROXYBENZALDEHYDE + HCN  (COO)

bixin biosynthesis
1. RXN-8237
   NAD + O2 + bixin aldehyde -> NADH + H+ + Norbixin  (COO)

wax esters biosynthesis I
1. fatty acyl-CoA reductase (alcohol-forming) (RXN-9344)
   2 H+ + 2 NADPH + |Long-Chain-Acyl-CoAs| -> 2 NADP + |Long-chain-alcohols| + CoA  (COO)

anthranilate degradation II (aerobic)
1. anthranilyl-CoA,NADH:oxygen oxidoreductase (de-aromatizing) (ANTHRANILOYL-COA-MONOOXYGENASE-RXN)
   2 H+ + O2 + 2 |NADH-P-OR-NOP| + 2-AMINOBENZOYL-COA -> H2O + 2 |NAD-P-OR-NOP| + 2-AMINO-5-OXOCYCLOHEX-1-ENECARBOXYL-COA  (COO)

pentose phosphate pathway (oxidative branch) I
1. D-Glucose-6-phosphate:NADP+ 1-oxoreductase (GLU6PDEHYDROG-RXN)
   NADP + beta-D-Glucose 6-phosphate <-> H+ + NADPH + 6-phospho-D-glucono-1-5-lactone  (COO)

long-chain fatty acid activation
1. Palmitate:CoA ligase (AMP-forming) (RXN-7904)
   ATP + CoA + |Long-Chain-Fatty-Acids| -> PPi + |Long-Chain-Acyl-CoAs| + AMP  (COO)

formaldehyde assimilation I (serine pathway)
1. (3S)-3-Carboxy-3-hydroxypropanoyl-CoA glyoxylate-lyase (MALYL-COA-LYASE-RXN)
   Malyl-CoA <-> Acetyl-CoA + Glyoxalate  (COO)

4-ethylphenol degradation (anaerobic)
1. RXN-9832
   NAD + 4-(1-hydroxyethyl)phenol -> NADH + H+ + 4'-Hydroxyacetophenone  (COO)
2. RXN-9834
   ATP + CoA + 4-hydroxybenzoyl-acetate -> PPi + AMP + 4-hydroxybenzoyl-acetyl-CoA  (COO)

arachidonate biosynthesis I (6-desaturase, lower eukaryotes)
1. RXN-11680
   O2 + |Donor-H2| + Linoleate -> 2 H2O + |Acceptor| + Gamolenic acid  (COO)

thiamine diphosphate biosynthesis III (Staphylococcus)
1. thiamin phosphatase, extracellular (RXNQT-4191)
   H2O + Thiamine phosphate -> Phosphate + Thiamin  (COO)

L-threonine degradation V
1. L-threonine ammonia-lyase (THREDEHYD-RXN)
   L-Threonine -> NH3 + 2-OXOBUTANOATE  (COO)

superpathway of menaquinol-8 biosynthesis II
1. R08588 (RXN-10620)
   Dehypoxanthine futalosine -> 2 H+ + Cyclic de-hypoxanthine futalosine  (COO)

phenylmercury acetate degradation
1. Hg:NADP+ oxidoreductase (MERCURY-II-REDUCTASE-RXN)
   NADPH + Hg2+ -> H+ + NADP + Hg  (COO)

superpathway of L-arginine and L-ornithine degradation
1. L-Ornithine carboxy-lyase (ORNDECARBOX-RXN)
   H+ + Ornithine -> CO2 + Putrescine  (COO)

UDP-N-acetyl-D-galactosamine biosynthesis II
1. N-Acetyl-D-glucosamine 1-phosphate 1,6-phosphomutase (PHOSACETYLGLUCOSAMINEMUT-RXN)
   2-acetamido-2-deoxy-1-O-phosphonato-alpha-D-glucopyranose <-> N-Acetyl-D-glucosamine 6-phosphate  (COO)

UDP-beta-L-arabinose biosynthesis II (from beta-L-arabinose)
1. UTP:aldose-1-phosphate nucleotidyltransferase (RXN-7401)
   H+ + UTP + beta-L-Arabinose 1-phosphate <-> PPi + UDP-L-arabinose  (COO)

curcuminoid biosynthesis
1. trans-Cinnamate:CoA ligase (AMP-forming) (RXN-2001)
   ATP + CoA + (E)-Cinnamate -> PPi + AMP + Cinnamoyl-CoA  (COO)

Triacylglycerol degradation
1. GA 56 (TRIACYLGLYCEROL-LIPASE-RXN)
   H2O + |Triacylglycerides| -> H+ + |Fatty-Acids| + |1-2-Diglycerides|  (COO)

nicotine biosynthesis
1. L-aspartate oxidase (L-ASPARTATE-OXID-RXN)
   O2 + L-Aspartate -> H+ + H2O2 + Iminoaspartate  (COO)

superpathway of bacteriochlorophyll a biosynthesis
1. Mg-protoporphyrin IX magnesium-lyase (RXN1F-20)
   H2O + ATP + Mg + Protoporphyrin -> Phosphate + 3 H+ + ADP + Mg-protoporphyrin IX  (COO)

pyruvate fermentation to butanoate
1. pyruvate oxidoreductase (PYRUFLAVREDUCT-RXN)
   Pyruvate + CoA + 2 |Oxidized-ferredoxins| <-> CO2 + H+ + Acetyl-CoA + 2 |Reduced-ferredoxins|  (COO)
2. 3-hydroxyacyl CoA reductase (BUTYRYL-COA-DEHYDROGENASE-RXN)
   |ETF-Reduced| + Crotonyl-CoA -> H+ + |ETF-Oxidized| + Butyryl-CoA  (COO)

proline betaine degradation
1. N-methylproline demethylase (R502-RXN)
   H+ + |Demethylated-methyl-acceptors| + (2S)-1-methylpyrrolidin-1-ium-2-carboxylate -> |Methylated-methyl-acceptors| + L-Proline  (COO)

aliphatic glucosinolate biosynthesis, side chain elongation cycle
1. RXNQT-4345
   |Amino-Acids-20| + 2-Oxo-6-methylthiohexanoic acid -> |2-Oxo-carboxylates| + Dihomomethionine  (COO)

methylerythritol phosphate pathway I
1. 2-Phospho-4-(cytidine 5'-diphospho)-2-C-methyl-D-erythritol (RXN0-302)
   2-PHOSPHO-4-CYTIDINE-5-DIPHOSPHO-2-C-MET -> CMP + 2C-METH-D-ERYTHRITOL-CYCLODIPHOSPHATE  (COO)
2. 1-Deoxy-D-xylulose-5-phosphate pyruvate-lyase (carboxylating) (DXS-RXN)
   Pyruvate + H+ + Glyceraldehyde3-phosphate -> CO2 + 1-deoxy-D-xylulose5-phosphate  (COO)

D-galactose degradation I (Leloir pathway)
1. UDPglucose:alpha-D-galactose-1-phosphate uridylyltransferase (GALACTURIDYLYLTRANS-RXN)
   D-Galactose 1-phosphate + UDP-glucose <-> Glucose-1-phosphate + UDP-D-galactopyranose  (COO)
2. D-galactose 1-epimerase (ALDOSE1EPIM-RXN)
   beta D-Galactose <-> alpha-D-Galactose  (COO)

L-arginine degradation II (AST pathway)
1. N2-succinyl-L-ornithine:2-oxoglutarate 5-aminotransferase (SUCCORNTRANSAM-RXN)
   2-KETOGLUTARATE + N2-Succinyl-L-ornithine -> L-Glutamate + N-Succinyl-L-glutamate 5-semialdehyde  (COO)
2. N-succinyl-L-glutamate 5-semialdehyde:NAD+ oxidoreductase (SUCCGLUALDDEHYD-RXN)
   NAD + H2O + N-Succinyl-L-glutamate 5-semialdehyde -> NADH + 2 H+ + N-Succinyl-L-glutamate  (COO)

UDP-beta-L-rhamnose biosynthesis
1. UDPglucose 4,6-hydro-lyase (UDP-GLUCOSE-46-DEHYDRATASE-RXN)
   UDP-glucose -> H2O + UDP-4-oxo-6-deoxy-D-glucose  (COO)

acetoacetate degradation (to acetyl CoA)
1. Acetyl-CoA:acetyl-CoA C-acetyltransferase (ACETYL-COA-ACETYLTRANSFER-RXN)
   2 Acetyl-CoA <-> CoA + Acetoacetyl-CoA  (COO)

(4S)-carveol and (4S)-dihydrocarveol degradation
1. (+)-trans-carveol: NAD+ oxidoreductase (RXN-9397)
   NAD + (+)-trans-Carveol -> NADH + H+ + (+)-(4S)-carvone  (COO)

4-aminobutanoate degradation III
1. Succinate-semialdehyde:NAD+ oxidoreductase (RXN0-5293)
   H2O + |NAD-P-OR-NOP| + 4-Oxobutanoate -> 2 H+ + |NADH-P-OR-NOP| + Succinate  (COO)

beta-alanine biosynthesis IV
1. poylamine oxidase (RXN-9015)
   H2O + O2 + Spermine -> H2O2 + 3-Aminopropanal + Spermidine  (COO)

3-phosphoinositide degradation
1. RXN-10962
   H2O + |1-PHOSPHATIDYL-1D-MYO-INOSITOL-5-PHOSPHA| -> Phosphate + |L-1-phosphatidyl-inositols|  (COO)
2. IP3 phosphatase (PHOSPHATIDYLINOSITOL-BISPHOSPHATASE-RXN)
   H2O + |PHOSPHATIDYL-MYO-INOSITOL-45-BISPHOSPHA| -> Phosphate + |CPD-1108|  (COO)

vanillin biosynthesis I
1. RXN-8873
   S-Adenosyl-L-methionine + Protocatechualdehyde -> H+ + S-Adenosyl-homocysteine + Vanillin  (COO)

erythro-tetrahydrobiopterin biosynthesis I
1. rxn11742 (RXN-8853)
   2 H+ + 2 NADPH + 6-PYRUVOYL-5678-TETRAHYDROPTERIN -> 2 NADP + Tetrahydrobiopterin  (COO)

rosmarinic acid biosynthesis II
1. L-tyrosine hydroxylase (TYROSINE-3-MONOOXYGENASE-RXN)
   O2 + |TETRA-H-BIOPTERIN| + L-Tyrosine -> (6R)-6-(L-erythro-1,2-dihydroxypropyl)-5,6,7,8-tetrahydro-4a-hydroxypterin + L-Dopa  (COO)

thiazole biosynthesis II (aerobic bacteria)
1. ATP:[ThiS] adenylyltransferase (RXN-9789)
   ATP + |Thi-S| -> PPi + |Adenylated-ThiS-Proteins|  (COO)

gluconeogenesis I
1. (S)-Malate:NADP+ oxidoreductase(oxaloacetate-decarboxylating) (MALIC-NADP-RXN)
   NADP + L-Malate -> CO2 + Pyruvate + NADPH  (COO)
2. ATP:pyruvate,water phosphotransferase (PEPSYNTH-RXN)
   Pyruvate + H2O + ATP -> Phosphate + 2 H+ + Phosphoenolpyruvate + AMP  (COO)

L-cysteine degradation III
1. 3-mercaptopyruvate:cyanide sulfurtransferase (MERCAPYSTRANS-RXN)
   HCN + 3-MERCAPTO-PYRUVATE -> Pyruvate + H+ + Thiocyanate  (COO)

L-alanine degradation II (to D-lactate)
1. L-Glutamate:NAD+ oxidoreductase (deaminating) (GLUTAMATE-DEHYDROGENASE-RXN)
   NAD + H2O + L-Glutamate <-> NADH + H+ + 2-KETOGLUTARATE + NH3  (COO)

ubiquinol-6 biosynthesis from 4-aminobenzoate (yeast)
1. RXN3O-54
   S-Adenosyl-L-methionine + 2-HEXAPRENYL-6-METHOXY-14-BENZOQUINOL -> H+ + S-Adenosyl-homocysteine + 2-HEXAPRENYL-3-METHYL-6-METHOXY-14-BENZ  (COO)

L-leucine degradation I
1. 3-Methylcrotonoyl-CoA:carbon-dioxide ligase (ADP-forming) (METHYLCROTONYL-COA-CARBOXYLASE-RXN)
   ATP + H2CO3 + 3-METHYL-CROTONYL-COA -> Phosphate + H+ + ADP + 3-Methylglutaconyl-CoA  (COO)

NAD/NADH phosphorylation and dephosphorylation
1. NADPH:NAD+ oxidoreductase (B-specific) (PYRNUTRANSHYDROGEN-RXN)
   NAD + NADPH <-> NADH + NADP  (COO)

L-idonate degradation
1. D-Gluconate:NAD+ 5-oxidoreductase (GLUCONATE-5-DEHYDROGENASE-RXN)
   |NAD-P-OR-NOP| + GLCN <-> H+ + |NADH-P-OR-NOP| + 5-DEHYDROGLUCONATE  (COO)

L-ascorbate biosynthesis III
1. D-sorbitol dehydrogenase (acceptor) (D-SORBITOL-DEHYDROGENASE-RXN)
   |Acceptor| + Sorbitol -> |Donor-H2| + (3S,4R,5S)-1,3,4,5,6-pentahydroxyhexan-2-one  (COO)
2. L-sorbose 1-dehydrogenase (RXN-8782)
   |Acceptor| + (3S,4R,5S)-1,3,4,5,6-pentahydroxyhexan-2-one -> |Donor-H2| + (3S,4R,5S)-3,4,5,6-tetrahydroxy-2-oxohexanal  (COO)

diacylglycerol and triacylglycerol biosynthesis
1. 3-sn-phosphatidate phosphohydrolase (PHOSPHATIDATE-PHOSPHATASE-RXN)
   H2O + |L-PHOSPHATIDATE| -> Phosphate + |DIACYLGLYCEROL|  (COO)
2. 1,2-diacylglycerol acyltransferase (DIACYLGLYCEROL-O-ACYLTRANSFERASE-RXN)
   |DIACYLGLYCEROL| + |ACYL-COA| -> CoA + |Triacylglycerols|  (COO)

formaldehyde oxidation II (glutathione-dependent)
1. S-(hydroxymethyl)glutathione dehydrogenase (RXN-2962)
   |NAD-P-OR-NOP| + S-(Hydroxymethyl)glutathione <-> H+ + |NADH-P-OR-NOP| + S-Formylglutathione  (COO)
2. S-Formylglutathione hydrolase (S-FORMYLGLUTATHIONE-HYDROLASE-RXN)
   H2O + S-Formylglutathione -> H+ + GSH + Formate  (COO)

D-arabinose degradation II
1. D-Arabinose ketol-isomerase (DARABISOM-RXN)
   |D-arabinopyranose| <-> D-Ribulose  (COO)

ferulate and sinapate biosynthesis
1. Coniferyl aldehyde:NAD oxidoreductase (RXN-1241)
   H2O + |NAD-P-OR-NOP| + Ferulaldehyde -> 2 H+ + |NADH-P-OR-NOP| + Ferulate  (COO)

L-ascorbate biosynthesis I (L-galactose pathway)
1. GLDHase (GALACTONOLACTONE-DEHYDROGENASE-RXN)
   2 |Cytochromes-C-Oxidized| + L-Galactono-1,4-lactone -> 2 H+ + 2 |Cytochromes-C-Reduced| + L-Ascorbate  (COO)
2. GDP-L-galactose phosphorylase (RXNQT-4141)
   Phosphate + GDP-L-galactose -> H+ + GDP + alpha-L-galactose-1-phosphate  (COO)

L-histidine biosynthesis
1. Phosphoribosyl-ATP pyrophosphohydrolase (HISTPRATPHYD-RXN)
   H2O + Phosphoribosyl-ATP -> 2 H+ + PPi + Phosphoribosyl-AMP  (COO)
2. 5-Amino-2-oxopentanoate:2-oxoglutarate aminotransferase (HISTAMINOTRANS-RXN)
   L-Glutamate + imidazole acetol-phosphate <-> 2-KETOGLUTARATE + L-histidinol-phosphate  (COO)

L-tyrosine degradation I
1. Homogentisate:oxygen 1,2-oxidoreductase (decyclizing) (HOMOGENTISATE-12-DIOXYGENASE-RXN)
   O2 + Homogentisate -> H+ + 4-MALEYL-ACETOACETATE  (COO)
2. 4-Fumarylacetoacetate fumarylhydrola (FUMARYLACETOACETASE-RXN)
   H2O + 4-FUMARYL-ACETOACETATE -> H+ + Fumarate + 3-KETOBUTYRATE  (COO)

octane oxidation
1. 1-hydroxylase (ALKANE-1-MONOOXYGENASE-RXN)
   O2 + |Reduced-Rubredoxins| + Octane -> H2O + 1-Octanol + |Oxidized-Rubredoxins|  (COO)
2. R221-RXN
   |Acceptor| + 1-Octanol <-> |Donor-H2| + 1-Octanal  (COO)

sphingolipid biosynthesis (plants)
1. Palmitoyl-CoA:L-serine C-palmitoyltransferase (decarboxylating) (SERINE-C-PALMITOYLTRANSFERASE-RXN)
   H+ + L-Serine + Palmitoyl-CoA -> CO2 + CoA + 3-Dehydrosphinganine  (COO)

L-ascorbate biosynthesis V
1. rxn07491 (RXN-11151)
   H+ + NADPH + D-Galacturonate <-> NADP + L-Galactonate  (COO)

nitrate reduction II (assimilatory)
1. NADH:nitrate oxidoreductase (NITRATE-REDUCTASE-NADH-RXN)
   NADH + H+ + Nitrate -> NAD + H2O + Nitrite  (COO)

spermine and spermidine degradation II
1. RXN-6421
   H2O + O2 + Spermine -> H2O2 + 1,3-Propanediamine + (3-azaniumylpropyl)(4-oxobutyl)azanium  (COO)

phytol salvage pathway
1. CTP:phytol O-phosphotransferase (RXN-7683)
   CTP + Phytol -> H+ + CDP + (2E,7R,11R)-3,7,11,15-tetramethylhexadec-2-en-1-yl phosphate  (COO)

cholesterol biosynthesis I
1. RXN66-305
   NADPH + O2 + 14-oxo-lanosterol -> H2O + NADP + Formate + 44-DIMETHYL-CHOLESTA-812-24-TRIENOL  (COO)

superpathway of pyridoxal 5'-phosphate biosynthesis and salvage
1. 3-O-phospho-L-serine:2-oxoglutarate aminotransferase (PSERTRANSAMPYR-RXN)
   L-Glutamate + 3OH-4P-OH-ALPHA-KETOBUTYRATE <-> 2-KETOGLUTARATE + 4-PHOSPHONOOXY-THREONINE  (COO)
2. D-erythrose 4-phosphate:NAD+ oxidoreductase (ERYTH4PDEHYDROG-RXN)
   NAD + H2O + D-Erythrose4-phosphate -> NADH + 2 H+ + 4-Phosphoerythronate  (COO)

glycine biosynthesis IV
1. L-Threonine acetaldehyde-lyase (THREONINE-ALDOLASE-RXN)
   L-Threonine -> Glycine + Acetaldehyde  (COO)

plastoquinol-9 biosynthesis I
1. RXN-2762
   S-Adenosyl-L-methionine + 2-METHYL-6-SOLANYL-14-BENZOQUINONE -> H+ + S-Adenosyl-homocysteine + Plastoquinol-9  (COO)

morphine biosynthesis
1. CODM (RXN-8152)
   O2 + 2-KETOGLUTARATE + Codeine -> CO2 + Succinate + Formaldehyde + Morphine  (COO)
2. morphine:NAD+ 6-oxidoreductase (MORPHINE-6-DEHYDROGENASE-RXN)
   |NAD-P-OR-NOP| + Morphine <-> H+ + |NADH-P-OR-NOP| + Morphinone  (COO)

L-arginine degradation IV (arginine decarboxylase/agmatine deiminase pathway)
1. L-Arginine carboxy-lyase (ARGDECARBOX-RXN)
   H+ + L-Arginine <-> CO2 + Agmatine  (COO)

hypusine biosynthesis
1. deoxyhypusine dioxygenase (DEOXYHYPUSINE-MONOOXYGENASE-RXN)
   O2 + |Donor-H2| + |CPD-9973| -> H2O + |Acceptor| + |EIF5A-HYPUSINE|  (COO)

maltose degradation
1. Maltose:orthophosphate 1-beta-D-glucosyltransferase (MALTOSE-PHOSPHORYLASE-RXN)
   Phosphate + |MALTOSE| <-> beta-D-Glucose + beta-D-Glucose 1-phosphate  (COO)

superpathway of phospholipid biosynthesis II (plants)
1. ATP:ethanolamine O-phosphotransferase (ETHANOLAMINE-KINASE-RXN)
   ATP + Aminoethanol -> H+ + ADP + Phosphoethanolamine  (COO)
2. CDPcholine:1,2-diacylglycerol cholinephosphotransferase (RXN-5781)
   |DIACYLGLYCEROL| + CDPcholine <-> H+ + CMP + |PHOSPHATIDYLCHOLINE|  (COO)

L-isoleucine biosynthesis II
1. rxn05109 (RXN-7743)
   Pyruvate + H2O + Acetyl-CoA -> H+ + CoA + D-Citramalate  (COO)

flavin biosynthesis II (archaea)
1. 2,5-diamino-6-ribitylamino-4(3H)-pyrimidinone 5'-phosphate deaminase (RXN-10058)
   H2O + H+ + 2,5-diamino-6-ribitylamino-4(3H)-pyrimidinone 5'-phosphate -> NH3 + 5-Amino-6--5-phosphoribitylaminouracil  (COO)

ethylene biosynthesis I (plants)
1. ATP:L-methione S-adenosyltransferase (S-ADENMETSYN-RXN)
   H2O + ATP + L-Methionine -> Phosphate + PPi + S-Adenosyl-L-methionine  (COO)

pyruvate fermentation to propanoate I
1. (R)-2-Methyl-3-oxopropanoyl-CoA CoA-carbonylmutase (METHYLMALONYL-COA-MUT-RXN)
   L-methylmalonyl-CoA <-> Succinyl-CoA  (COO)

capsaicin biosynthesis
1. RXN-8925
   Vanillin + |Aminated-Amine-Donors| -> |Deaminated-Amine-Donors| + Vanillylamine  (COO)

L-glutamate degradation IV
1. 4-aminobutanoate:pyruvate aminotransferase (RXN-6902)
   Pyruvate + 4-AMINO-BUTYRATE <-> L-Alanine + 4-Oxobutanoate  (COO)

heme b biosynthesis II (anaerobic)
1. Protoporphyrin ferro-lyase (PROTOHEMEFERROCHELAT-RXN)
   Protoporphyrin + Fe2+ -> 2 H+ + Heme  (COO)
2. Uroporphyrinogen-III carboxy-lyase (UROGENDECARBOX-RXN)
   4 H+ + UroporphyrinogenIII -> 4 CO2 + CoproporphyrinogenIII  (COO)

alpha-tocopherol degradation
1. alpha-tocopherol omega-hydroxylase (RXN-11003)
   H+ + NADPH + O2 + Vitamin E -> H2O + NADP + 13'-OH-alpha-tocopherol  (COO)

GA12 biosynthesis
1. ent-Kaur-16-en-19-oate,NADPH:oxygen oxidoreductase (hydroxylating) (RXN1F-160)
   H+ + NADPH + O2 + (-)-Kaur-16-en-7beta-ol-19-oic acid -> 2 H2O + NADP + Gibberellin A12 aldehyde  (COO)

nylon-6 oligomer degradation
1. N-(6-Aminohexanoyl)-6-aminohexanoate amidohydrolase (RXN-3962)
   H2O + N-(6-Aminohexanoyl)-6-aminohexanoate -> 2 Epsilcapramine  (COO)

fatty acid alpha-oxidation I
1. aldehyde dehydrogenase (decanal, NAD) (RXN-4142)
   NAD + H2O + |Fatty-Aldehydes| -> NADH + H+ + |Fatty-Acids|  (COO)

plant sterol biosynthesis
1. rxn07314 (RXN-4144)
   H+ + NADPH + delta8,14 -Sterol -> NADP + 4alpha-Methylfecosterol  (COO)
2. Cycloeucalenol lyase (cyclopropane-decyclizing) (CYCLOEUCALENOL-CYCLOISOMERASE-RXN)
   Cycloeucalenol -> Obtusifoliol  (COO)

L-cysteine biosynthesis III (from L-homocysteine)
1. CYSTATHIONINE-BETA-SYNTHASE-RXN
   L-Serine + Homocysteine <-> H2O + (2R)-2-azaniumyl-4-{[(2R)-2-azaniumyl-2-carboxylatoethyl]sulfanyl}butanoate  (COO)

isopropylamine degradation
1. aldehyde dehydrogenase (propanal, NADP) (RXN-8946)
   H2O + |NAD-P-OR-NOP| + Propanal -> 2 H+ + |NADH-P-OR-NOP| + Propionate  (COO)

superpathway of purines degradation in plants
1. AMP aminohydrolase (AMP-DEAMINASE-RXN)
   H2O + H+ + AMP -> NH3 + IMP  (COO)

glutathione-mediated detoxification I
1. GSHTRAN-RXN
   GSH + RX -> |S-Substituted-Glutathione| + Halide  (COO)

polymyxin resistance
1. rxn07475 (RXN0-1862)
   UDP-L-Ara4N + 10-FORMYL-THF -> H+ + Tetrahydrofolate + UDP-L-Ara4FN  (COO)
2. rxn07474 (RXN0-1863)
   2-KETOGLUTARATE + UDP-L-Ara4N <-> L-Glutamate + 5-BETA-L-THREO-PENTAPYRANOSYL-4-ULOSE-  (COO)

phenazine-1-carboxylate biosynthesis
1. phenazine-1-carboxylic acid synthesis, step 1 (RXN-9028)
   L-Glutamine + Chorismate -> L-Glutamate + 2-amino-2-deoxyisochorismic acid  (COO)

Puromycin biosynthesis
1. rxn03946 (RXN-9452)
   S-Adenosyl-L-methionine + N-Acetyl-O-demethylpuromycin -> H+ + S-Adenosyl-homocysteine + N-Acetylpuromycin  (COO)

D-myo-inositol-5-phosphate metabolism
1. RXN-10958
   H2O + |1-PHOSPHATIDYL-1D-MYO-INOSITOL-35-BISPH| -> Phosphate + |1-PHOSPHATIDYL-1D-MYO-INOSITOL-5-PHOSPHA|  (COO)

reductive acetyl coenzyme A pathway I (homoacetogenic bacteria)
1. Formate:NADP+ oxidoreductase (FORMATE-DEHYDROGENASE-NADP+-RXN)
   NADP + Formate <-> CO2 + NADPH  (COO)
2. Formate:tetrahydrofolate ligase (ADP-forming) (FORMATETHFLIG-RXN)
   ATP + Tetrahydrofolate + Formate <-> Phosphate + ADP + 10-FORMYL-THF  (COO)

dicranin biosynthesis
1. RXN-8347
   O2 + |Donor-H2| + Linolenate -> 2 H2O + |Acceptor| + Stearidonic acid  (COO)

trehalose biosynthesis I
1. UDPglucose:D-glucose-6-phosphate 1-alpha-D-glucosyltransferase (TREHALOSE6PSYN-RXN)
   UDP-glucose + 6-O-phosphonato-alpha-D-glucopyranose -> H+ + UDP + Trehalose 6-phosphate  (COO)

melibiose degradation
1. alpha-D-Glucoside glucohydrolase (ALPHAGALACTOSID-RXN)
   H2O + Melibiose <-> beta-D-Glucose + alpha-D-Galactose  (COO)

lactose and galactose degradation I
1. Lactose 6-phosphate 6-phosphogalactohydrolase (LACTOSE6P-HYDROXY-RXN)
   H2O + Lactose-6-phosphate -> beta-D-Glucose + 6-Phospho-D-galactose  (COO)

glycine betaine biosynthesis I (Gram-negative bacteria)
1. Choline dehydrogenase (CHD-RXN)
   |Acceptor| + Choline <-> |Donor-H2| + Betaine aldehyde  (COO)
2. p-cumic alcohol:NAD+ oxidoreductase (BADH-RXN)
   NAD + H2O + Betaine aldehyde <-> NADH + 2 H+ + BET  (COO)

L-asparagine degradation I
1. L-Asparagine amidohydrolase (ASPARAGHYD-RXN)
   H2O + L-Asparagine -> NH3 + L-Aspartate  (COO)

Flavonoid biosynthesis
1. malonyl-CoA:4-coumaroyl-CoA malonyltransferase (cyclizing, reducing) (RXN-3142)
   4 H+ + NADPH + 4-Coumaroyl-CoA + 3 Malonyl-CoA -> 3 CO2 + H2O + NADP + 4 CoA + Isoliquiritigenin  (COO)

L-glutamate degradation VII (to butanoate)
1. (3S)-citramalate pyruvate-lyase (CITRAMALATE-LYASE-RXN)
   S-Citramalate <-> Pyruvate + Acetate  (COO)

ATP biosynthesis
1. ATP synthase (four protons for one ATP) (ATPSYN-RXN)
   H2O + ATP <-> Phosphate + 4 H+ + ADP  (COO)

ubiquinol-10 biosynthesis (prokaryotic)
1. 4-hydroxybenzoate decaprenyltransferase (RXN-9230)
   4-hydroxybenzoate + (2E,6E,10E,14E,18E,22E,26E,30E,34E)-3,7,11,15,19,23,27,31,35,39-decamethyltetraconta-2,6,10,14,18,22,26,30,34,38-decaen-1-yl diphosphate -> PPi + 3-[(2E,6E,10E,14E,18E,22E,26E,30E,34E)-3,7,11,15,19,23,27,31,35,39-decamethyltetraconta-2,6,10,14,18,22,26,30,34,38-decaen-1-yl]-4-hydroxybenzoate  (COO)

superpathway of fatty acid biosynthesis II (plant)
1. Palmitate:CoA ligase (AMP-forming) (RXN-9623)
   ATP + CoA + Palmitate -> PPi + AMP + Palmitoyl-CoA  (COO)
2. dodecanoyl-[acyl-carrier-protein]:malonyl-[acyl-carrier-protein] (RXN-9535)
   H+ + |Dodecanoyl-ACPs| + |MALONYL-ACP| -> CO2 + |ACP| + |3-oxo-myristoyl-ACPs|  (COO)

phytate degradation I
1. myo-Inositol 1-phosphate phosphahydrolase (RXN0-5408)
   H2O + Inositol 1-phosphate -> Phosphate + L-Inositol  (COO)

uracil degradation I (reductive)
1. 5,6-Dihydrouracil amidohydrolase (DIHYDROPYRIMIDINASE-RXN)
   H2O + Hydrouracil <-> H+ + 3-UREIDO-PROPIONATE  (COO)
2. N-Carbamoyl-beta-alanine amidohydrolase (BETA-UREIDOPROPIONASE-RXN)
   H2O + 2 H+ + 3-UREIDO-PROPIONATE -> CO2 + NH3 + beta-Alanine  (COO)

D-sorbitol degradation I
1. D-Glucitol:NAD+ 2-oxidoreductase (RXN-7644)
   NAD + Sorbitol <-> NADH + H+ + D-Fructose  (COO)

salicylate degradation IV
1. salicylyl-CoA synthase (RXN-11739)
   CoA + (salicyl)adenylate -> H+ + AMP + 2-Hydroxybenzoyl-CoA  (COO)

suberin monomers biosynthesis
1. S-Adenosyl-L-methionine:3,4-dihydroxy-trans-cinnamate (RXN-1104)
   S-Adenosyl-L-methionine + Caffeate -> H+ + S-Adenosyl-homocysteine + Ferulate  (COO)
2. 3,4-Dihydroxy-trans-cinnamate:CoA ligase (AMP-forming) (RXN-1126)
   ATP + CoA + Caffeate -> PPi + AMP + Caffeoyl-CoA  (COO)

taurine biosynthesis I
1. 3-Sulfino-L-alanine carboxy-lyase (SULFINOALANINE-DECARBOXYLASE-RXN)
   H+ + 3-SULFINOALANINE -> CO2 + Hypotaurine  (COO)

L-lysine degradation III
1. 5-Aminopentanoate:2-oxoglutarate aminotransferase (VAGL-RXN)
   2-KETOGLUTARATE + 5-AMINOPENTANOATE -> L-Glutamate + 5-Oxopentanoate  (COO)
2. glutarate-semialdehyde:NAD+ oxidoreductase (GLUTARATE-SEMIALDEHYDE-DEHYDROGENASE-RXN)
   NAD + H2O + 5-Oxopentanoate -> NADH + 2 H+ + Glutarate  (COO)

D-sorbitol biosynthesis I
1. D-Sorbitol 6-phosphate:NADP+ 1-oxidoreductase (ALDOSE-6-PHOSPHATE-REDUCTASE-NADPH-RXN)
   NADP + D-mannitol-1-phosphate <-> H+ + NADPH + beta-D-Glucose 6-phosphate  (COO)

beta-alanine biosynthesis II
1. Propanoate:CoA ligase (AMP-forming) (PROPIONATE--COA-LIGASE-RXN)
   ATP + CoA + Propionate <-> PPi + AMP + Propionyl-CoA  (COO)

hydrogen sulfide biosynthesis II (mammalian)
1. L-Cysteine L-homocysteine-lyase (deaminating) (LCYSDESULF-RXN)
   H2O + L-Cysteine -> Pyruvate + NH3 + H2S  (COO)

pyridine nucleotide cycling (plants)
1. NAD+ phosphohydrolase (NADPYROPHOSPHAT-RXN)
   NAD + H2O -> 2 H+ + AMP + Nicotinamide ribonucleotide  (COO)
2. Nicotinamide ribonucleotide phosphohydrolase (RXN-5841)
   H2O + Nicotinamide ribonucleotide -> Phosphate + N-Ribosylnicotinamide  (COO)

Phenylpropanoid biosynthesis
1. RXN-2581
   H+ + NADPH + O2 + 4-Coumaroylshikimate -> H2O + NADP + (3R,4R,5R)-5-{[(2E)-3-(3,4-dihydroxyphenyl)prop-2-enoyl]oxy}-3,4-dihydroxycyclohex-1-ene-1-carboxylate  (COO)

phospholipases
1. Phospholipase D (PHOSCHOL-RXN)
   H2O + |PHOSPHATIDYLCHOLINE| -> H+ + |L-PHOSPHATIDATE| + Choline  (COO)

superpathway of hexitol degradation (bacteria)
1. D-glucitol-6-phosphate dehydrogenase (SORB6PDEHYDROG-RXN)
   NAD + D-mannitol-1-phosphate <-> NADH + H+ + 6-O-phosphonato-D-fructose  (COO)
2. D-Mannitol-1-phosphate:NAD+ 5-oxidoreductase (MANNPDEHYDROG-RXN)
   NAD + 1-O-phosphonato-D-mannitol <-> NADH + H+ + 6-O-phosphonato-beta-D-fructofuranose  (COO)

phylloquinol biosynthesis
1. RXN-7569
   S-Adenosyl-L-methionine + 2-[(2E,7R,11R)-3,7,11,15-tetramethylhexadec-2-en-1-yl]naphthalene-1,4-diol -> H+ + S-Adenosyl-homocysteine + Phytonadiol  (COO)

serotonin and melatonin biosynthesis
1. S-Adenosyl-L-homocysteine:N-acetylserotonin O-methyltransferase (ACETYLSEROTONIN-O-METHYLTRANSFERASE-RXN)
   S-Adenosyl-L-methionine + N-Acetylserotonin -> H+ + S-Adenosyl-homocysteine + Melatonin  (COO)
2. L-tryptophan hydroxylase (TRYPTOPHAN-5-MONOOXYGENASE-RXN)
   O2 + |TETRA-H-BIOPTERIN| + L-Tryptophan -> (6R)-6-(L-erythro-1,2-dihydroxypropyl)-5,6,7,8-tetrahydro-4a-hydroxypterin + 5-HYDROXY-TRYPTOPHAN  (COO)

L-lysine degradation V
1. RXN-8162
   NAD + 2 H2O + delta1-Piperideine-6-L-carboxylate -> NADH + H+ + L-2-Aminoadipate  (COO)
2. L-Pipecolate:NADP+ 2-oxidoreductase (RXN-8166)
   2 H+ + NADPH + delta1-Piperideine-2-carboxylate -> NADP + L-Pipecolate  (COO)

L-lysine biosynthesis VI
1. LL-2,6-diaminoheptanedioate:2-oxoglutarate aminotransferase (RXN-7737)
   H2O + H+ + L-Glutamate + tetrahydrodipicolinate -> 2-KETOGLUTARATE + LL-2,6-Diaminopimelate  (COO)

UDP-alpha-D-glucuronate biosynthesis (from myo-inositol)
1. ATP:D-glucuronate 1-phosphotransferase (GLUCURONOKINASE-RXN)
   ATP + |D-Glucopyranuronate| -> H+ + ADP + 1-Phospho-alpha-D-glucuronate  (COO)

mannitol biosynthesis
1. D-mannitol-1-phosphate:NADP+ 6-oxidoreductase (MANNOSE-6-PHOSPHATE-6-REDUCTASE-RXN)
   H+ + NADPH + D-mannose-6-phosphate -> NADP + 1-O-phosphonato-D-mannitol  (COO)

vitamin D3 biosynthesis
1. calcidiol,NADPH:oxygen oxidoreductase (1-hydroxylating) (CALCIDIOL-1-MONOOXYGENASE-RXN)
   H+ + NADPH + O2 + Calcidiol -> H2O + NADP + Calcitriol  (COO)

dissimilatory sulfate reduction I (to hydrogen sufide))
1. ATP:sulfate adenylyltransferase (SULFATE-ADENYLYLTRANS-RXN)
   H+ + ATP + Sulfate <-> PPi + APS  (COO)
2. ADENYLYLSULFATE-REDUCTASE-RXN
   2 H+ + AMP + |Acceptor| + Sulfite <-> APS + |Donor-H2|  (COO)

(S)-reticuline biosynthesis I
1. L-Tyrosine carboxy-lyase (TYROSINE-DECARBOXYLASE-RXN)
   H+ + L-Tyrosine -> CO2 + Tyramine  (COO)

pyrimidine nucleobases salvage II
1. Cytosine aminohydrolase (CYTDEAM-RXN)
   H2O + H+ + Cytosine -> NH3 + Uracil  (COO)

putrescine degradation V
1. putrescine:pyruvate aminotransferase (RXN-8)
   Pyruvate + Putrescine -> L-Alanine + 4-AMINO-BUTYRALDEHYDE  (COO)

stearate biosynthesis I (animals and fungi)
1. rxn07572 (RXN-9543)
   H+ + Palmitoyl-CoA + Malonyl-CoA -> CO2 + CoA + 3-Oxostearoyl-CoA  (COO)

trehalose degradation VI (periplasmic)
1. alpha-D-Glucose 1-epimerase (ALDOSE-1-EPIMERASE-RXN)
   ALPHA-D-GLUCOSE <-> beta-D-Glucose  (COO)

formaldehyde assimilation III (dihydroxyacetone cycle)
1. D-Xylulose-5-phosphate:formaldehyde glycolaldehydetransferase (FORMALDEHYDE-TRANSKETOLASE-RXN)
   D-Xylulose5-phosphate + Formaldehyde -> Glyceraldehyde3-phosphate + Glycerone  (COO)

sphingolipid recycling and degradation (yeast)
1. Sphinganine-1-phosphate pamlmitaldehyde-lyase (SPHINGANINE-1-PHOSPHATE-ALDOLASE-RXN)
   Sphinganine 1-phosphate -> Phosphoethanolamine + Hexadecanal  (COO)

L-methionine biosynthesis III
1. O-Acetyl-L-homoserine acetate-lyase (adding methanethiol) (ACETYLHOMOSER-CYS-RXN)
   H2S + O-Acetyl-L-homoserine <-> H+ + Homocysteine + Acetate  (COO)

reductive TCA cycle I
1. Succinate:CoA ligase (ADP-forming) (SUCCCOASYN-RXN)
   ATP + CoA + Succinate <-> Phosphate + ADP + Succinyl-CoA  (COO)

adenine and adenosine salvage VI
1. ATP:adenosine 5'-phosphotransferase (ADENOSINE-KINASE-RXN)
   ATP + Adenosine -> H+ + ADP + AMP  (COO)

L-asparagine degradation III (mammalian)
1. L-Aspartate:2-oxoglutarate aminotransferase (ASPAMINOTRANS-RXN)
   2-KETOGLUTARATE + L-Aspartate <-> L-Glutamate + Oxaloacetate  (COO)

thyroid hormone biosynthesis
1. RXN-10471
   H2O2 + 2 |Thyroglobulin-3-5-diiodotyrosines| -> 2 H2O + |Thyroglobulin-L-thyroxines| + |Thyroglobulin-aminoacrylates|  (COO)
2. RXN-10477
   H2O + |Thyroglobulin-L-thyroxines| -> |Unspecified-Degradation-Products| + 3,3',5,5'-tetraiodo-L-thyronine  (COO)